SRR22360838_bin.1 (ParkinsonLab/Chicken_microbiome): Reactions with no subsystem (part 1 of 2)
Organism: an organism or community that the file does not name
358 reactions and 29 genes.

- H2O [cytosol] + ATP [cytosol] + L-Glutamate [extracellular space] -> ADP [cytosol] + H+ [cytosol] + Phosphate [cytosol] + L-Glutamate [cytosol]. ATP phosphohydrolase (polar-amino-acid-importing) (EC 3.6.3.21), encoded by k141_12436_10297_11007. MetaNetX MNXR100299.
- L-Glutamate [extracellular space] + H+ [extracellular space] <-> H+ [cytosol] + L-Glutamate [cytosol]. GLUt2, encoded by k141_10219_1846_341.
- L-Glutamate [extracellular space] + Na+ [extracellular space] <-> L-Glutamate [cytosol] + Na+ [cytosol]. Na+/glutamate symport, encoded by k141_10219_1846_341.
- 36.5026 H2O + 41.3099 ATP + 0.00516549 NAD + 0.00516549 NADP + 0.131709 L-Methionine + 0.00516549 S-Adenosyl-L-methionine + 0.00516549 CoA + 0.302882 L-Glutamine + 0.302882 L-Glutamate + 0.0434226 UTP + 0.172125 L-Aspartate + 0.31049 L-Alanine + 0.475007 Glycine + 0.0652348 GTP + 0.375631 L-Lysine + 0.172125 L-Asparagine + 0.224428 L-Arginine + 0.0401911 CTP + 0.0632392 L-Tryptophan + 0.204458 L-Phenylalanine + 0.128856 L-Tyrosine + 0.0660921 L-Cysteine + 0.0142772 dATP + 0.0950965 L-Histidine + 0.00516549 10-Formyltetrahydrofolate + 0.02779 dGTP + 0.00516549 Putrescine + 0.00516549 Spermidine + 0.00189231 Bactoprenyl diphosphate + 0.00516549 Heme + 0.00729432 Mn2+ + 0.00729432 Zn2+ + 0.186865 L-Proline + 0.00729432 Co2+ + 0.357087 L-Valine + 0.21682 L-Threonine + 0.00729432 fe3 + 0.00516549 ACP + 0.00729432 Ca2+ + 0.00729432 Cu2+ + 0.00729432 Fe2+ + 0.00516549 GSH + 0.25153 L-Serine + 0.00729432 Cl- + 0.00729432 K+ + 0.00729432 Mg + 0.02779 dCTP + 0.0142772 TTP + 0.00516549 Tetrahydrofolate + 0.403209 L-Leucine + 0.313819 L-Isoleucine + 0.00729432 Sulfate + 0.00516549 FAD + 0.00516549 TPP + 0.00516549 5-Methyltetrahydrofolate + 0.00516549 Pyridoxal phosphate + 0.00516549 Riboflavin + 0.00516549 Calomide + 0.00516549 Siroheme + 0.00868944 Phosphatidylglycerol dioctadecanoyl + 0.00868944 Stearoylcardiolipin (B. subtilis) + 0.00868944 Diisoheptadecanoylphosphatidylglycerol + 0.00868944 Isoheptadecanoylcardiolipin (B. subtilis) + 0.00868944 Dianteisoheptadecanoylphosphatidylglycerol + 0.00868944 Anteisoheptadecanoylcardiolipin (B. subtilis) + 0.00868944 phosphatidylethanolamine dioctadecanoyl + 0.00868944 Dianteisoheptadecanoylphosphatidylethanolamine + 0.00868944 Diisoheptadecanoylphosphatidylethanolamine + 0.00189231 tcam + 0.00189231 Peptidoglycan polymer (n subunits) + 0.00189231 glycerol teichoic acid (n=45), linked, unsubstituted + 0.00189231 glycerol teichoic acid (n=45), linked, D-ala substituted + 0.00189231 glycerol teichoic acid (n=45), linked, glucose substituted + 0.00189231 Stearoyllipoteichoic acid (n=24), linked, unsubstituted + 0.00189231 Isoheptadecanoyllipoteichoic acid (n=24), linked, unsubstituted + 0.00189231 Anteisoheptadecanoyllipoteichoic acid (n=24), linked, unsubstituted + 0.00189231 Stearoyllipoteichoic acid (n=24), linked, glucose substituted + 0.00189231 Isoheptadecanoyllipoteichoic acid (n=24), linked, glucose substituted + 0.00189231 Anteisoheptadecanoyllipoteichoic acid (n=24), linked, glucose substituted + 0.00189231 Stearoyllipoteichoic acid (n=24), linked, N-acetyl-D-glucosamine + 0.00189231 Isoheptadecanoyllipoteichoic acid (n=24), linked, N-acetyl-D-glucosamine + 0.00189231 Anteisoheptadecanoyllipoteichoic acid (n=24), linked, N-acetyl-D-glucosamine + 0.00189231 Stearoyllipoteichoic acid (n=24), linked, D-alanine substituted + 0.00189231 Isoheptadecanoyllipoteichoic acid (n=24), linked, D-alanine substituted + 0.00189231 Anteisoheptadecanoyllipoteichoic acid (n=24), linked, D-alanine substituted -> 41.257 ADP + 41.257 H+ + 41.2497 Phosphate + 0.285898 PPi + 0.00516549 apo-ACP + 0.00516549 Dimethylbenzimidazole + 0.00516549 Cobinamide + 0.00756924 Peptidoglycan polymer (n-1 subunits) + Biomass in the cytosol. Bacterial Gram-positive biomass reaction, no gene assigned.
- Nicotinate ribonucleotide + Dimethylbenzimidazole <-> H+ + Niacin + alpha-Ribazole 5'-phosphate in the cytosol. Nicotinate-nucleotide:dimethylbenzimidazole phospho-D-ribosyltransferase (EC 2.4.2.21), no gene assigned. KEGG R04148; MetaNetX MNXR101979.
- H2O + alpha-Ribazole 5'-phosphate -> Phosphate + alpha-Ribazole in the cytosol. alpha-ribazole 5-phosphate phosphatase (EC 3.1.3.73), no gene assigned. KEGG R04594; MetaNetX MNXR104116.
- alpha-Ribazole + Adenosylcobinamide-GDP <-> H+ + GMP + Calomide in the cytosol. Adenosylcobalamin 5'-phosphate synthase (EC 2.7.8.26), no gene assigned. KEGG R05223; MetaNetX MNXR95469.
- ATP + Cobinamide <-> Adenosyl cobinamide + Triphosphate in the cytosol. ATP:cobinamide Cobeta-adenosyltransferase (EC 2.5.1.17), no gene assigned.
- H+ + AMP + Triphosphate <-> ADP + PPi in the cytosol. adenylate kinase (Inorganic triphosphate), no gene assigned.
- GTP + Adenosyl cobinamide -> H+ + GDP + Adenosyl cobinamide phosphate in the cytosol. rxn04413 (EC 2.7.1.156), no gene assigned. KEGG R06558; MetaNetX MNXR110348.
- GTP + Adenosyl cobinamide phosphate <-> PPi + Adenosylcobinamide-GDP in the cytosol. Adenosyl cobinamide phosphate guanyltransferase (EC 2.7.7.62), no gene assigned. KEGG R05222; MetaNetX MNXR95216.
- CoA + apo-ACP <-> H+ + ACP + Adenosine 3-5-bisphosphate in the cytosol. CoA:apo-[acyl-carrier-protein] pantetheinephosphotransferase (EC 2.7.8.7), no gene assigned.
- H2O + Adenosine 3-5-bisphosphate -> Phosphate + AMP in the cytosol. Adenosine 3',5'-bisphosphate 3'-phosphohydrolase (EC 3.1.3.7), no gene assigned. KEGG R00188; MetaNetX MNXR96321.
- Peptidoglycan polymer (n-1 subunits) + Prenol-45n teichoic acid <-> H+ + Undecaprenylphosphate + glycerol teichoic acid (n=45), linked, unsubstituted in the cytosol. Teichoic acid (unsubstituted) export (EC 7.5.2.4, 3.6.3.40), no gene assigned.
- UDP-N-acetylglucosamine + Undecaprenylphosphate <-> UMP + Undecaprenyl diphospho N-acetyl-glucosamine in the cytosol. UDP-N-acetyl-D-glucosamine:undecaprenyl-phosphate N-acetyl-D-glucosamine phosphotransferase (EC 2.7.8.33), no gene assigned.
- H2O + 30 UDP-glucose + 30 UDP-N-acetyl-D-galactosamine <-> 30 H+ + 30 UMP + 30 UDP + tcam in the cytosol. TECA4S, no gene assigned.
- UDP-N-acetyl-D-mannosamine + Undecaprenyl diphospho N-acetyl-glucosamine <-> UDP + N-Acetyl-beta-D-mannosaminyl-1,4-N-acetyl-D- glucosaminyldiphosphoundecaprenol in the cytosol. UDP-N-acetyl-D-mannosamine:N-acetyl-beta-D-glucosaminyldiphosphoundecaprenol beta-1,4-N-acetylmannosaminyltransferase (EC 2.4.1.187), no gene assigned. MetaNetX MNXR109685.
- 45 CDPglycerol + N-Acetyl-beta-D-mannosaminyl-1,4-N-acetyl-D- glucosaminyldiphosphoundecaprenol <-> 45 H+ + 45 CMP + Prenol-45n teichoic acid in the cytosol. CDP-glycerol:poly(glycerophosphate) glycerophosphotransferase (EC 2.7.8.12), no gene assigned.
- 45 ATP + 45 D-Alanine + Prenol-45n teichoic acid -> 90 H+ + 45 PPi + 45 AMP + Prenol-45n teichoic acid-alanine substituted in the cytosol. D-alanine-poly(phosphoribitol) ligase (EC 6.1.1.13), no gene assigned.
- Peptidoglycan polymer (n-1 subunits) + Prenol-45n teichoic acid-alanine substituted <-> H+ + Undecaprenylphosphate + glycerol teichoic acid (n=45), linked, D-ala substituted in the cytosol. Teichoic acid (D-alanine substituted) export (EC 7.5.2.4, 3.6.3.40), no gene assigned.
- Undecaprenylphosphate [extracellular space] <-> Undecaprenylphosphate [cytosol]. undecaprenyl phosphate transport (cytoplasm to periplasm), no gene assigned.
- Peptidoglycan polymer (n-1 subunits) + Prenol-45n teichoic acid-glucose substituted <-> H+ + Undecaprenylphosphate + glycerol teichoic acid (n=45), linked, glucose substituted in the cytosol. Teichoic acid (glucose substituted) export (EC 7.5.2.4, 3.6.3.40), no gene assigned.
- 45 UDP-glucose + Prenol-45n teichoic acid <-> 45 UDP + Prenol-45n teichoic acid-glucose substituted in the cytosol. Poly(glycerol-phosphate) alpha-glucosyltransferase (EC 2.4.1.52), no gene assigned.
- Undecaprenyl-diphospho-N-acetylmuramoyl--N-acetylglucosamine-L-ala-D-glu-meso-2-6-diaminopimeloyl-D-ala-D-ala + Peptidoglycan polymer (n-1 subunits) <-> Bactoprenyl diphosphate + Peptidoglycan polymer (n subunits) in the cytosol. Peptidoglycan subunit synthesis, no gene assigned.
- ATP + H+ + L-Glutamate <-> ADP + L-Glutamyl 1-phosphate in the cytosol. ATP:L-glutamate 1-phosphotransferase (EC 2.7.2.13), no gene assigned. KEGG R00241; MetaNetX MNXR106438.
- NADPH + L-Glutamyl 1-phosphate -> NADP + Phosphate + L-Glutamate1-semialdehyde in the cytosol. (S)-4-Amino-5-oxopentanoate:NADP+ 5-oxidoreductase (EC 1.2.1.41), no gene assigned.
- 5-Aminolevulinate <-> L-Glutamate1-semialdehyde in the cytosol. (S)-4-Amino-5-oxopentanoate 4,5-aminomutase (EC 5.4.3.8), no gene assigned. KEGG R02272; MetaNetX MNXR99850.
- ATP + L-Glutamate + L-Cysteine -> ADP + H+ + Phosphate + gamma-Glutamylcysteine in the cytosol. L-Glutamate:L-cysteine gamma-ligase (ADP-forming) (EC 6.3.2.2), no gene assigned. KEGG R00894; MetaNetX MNXR100074.
- ATP + Glycine + gamma-Glutamylcysteine -> ADP + H+ + Phosphate + GSH in the cytosol. gamma-L-Glutamyl-L-cysteine:glycine ligase (ADP-forming) (EC 6.3.2.3), no gene assigned. KEGG R00497; MetaNetX MNXR100450.
- ATP + L-Glutamate + Dihydropteroate -> ADP + H+ + Phosphate + Dihydrofolate in the cytosol. 7,8-dihydropteroate:L-glutamate ligase (ADP-forming) (EC 6.3.2.12), no gene assigned. MetaNetX MNXR97403.
- NAD + Tetrahydrofolate <-> H+ + NADH + Dihydrofolate in the cytosol. 5,6,7,8-Tetrahydrofolate:NAD+ oxidoreductase (EC 1.5.1.3, 1.5.1.4), no gene assigned. KEGG R00936; MetaNetX MNXR97402.
- Pyruvate + L-Glutamate <-> 2-Oxoglutarate + D-Alanine in the cytosol. rxn11174, no gene assigned.
- 2-Oxoglutarate + L-3-Amino-isobutyrate <-> L-Glutamate + 3-Oxo-2-methylpropanoate in the cytosol. L-3-Amino-isobutanoate:2-oxoglutarate aminotransferase (EC 2.6.1.22), no gene assigned.
- ATP + NH3 + L-Glutamate -> ADP + H+ + Phosphate + L-Glutamine in the cytosol. L-Glutamate:ammonia ligase (ADP-forming) (EC 6.3.1.2), no gene assigned. KEGG R00253; MetaNetX MNXR100024.
- H2O + ATP + L-Glutamine + N-Formyl-GAR -> ADP + H+ + Phosphate + L-Glutamate + 5'-Phosphoribosylformylglycinamidine in the cytosol. 5'-Phosphoribosylformylglycinamide:L-glutamine amido-ligase (ADP-forming) (EC 6.3.5.3), no gene assigned. MetaNetX MNXR108904.
- ATP + 5'-Phosphoribosylformylglycinamidine -> ADP + H+ + Phosphate + AIR in the cytosol. 2-(Formamido)-N1-(5-phosphoribosyl)acetamidine cyclo-ligase (ADP-forming) (EC 6.3.3.1), no gene assigned. MetaNetX MNXR108734.
- H2O + NAD + AIR -> 4 H+ + NADH + 2 Formate + 4-Amino-5-phosphomethyl-2-methylpyrimidine in the cytosol. 4-amino-2-methyl-5-phosphomethylpyrimidine synthetase, no gene assigned.
- ATP + Formate + GAR -> ADP + H+ + Phosphate + N-Formyl-GAR in the cytosol. glycinamide ribonucleotide transformylase (EC 2.1.2.-), no gene assigned. KEGG R06974; MetaNetX MNXR100042.
- 10-Formyltetrahydrofolate + GAR <-> H+ + Tetrahydrofolate + N-Formyl-GAR in the cytosol. 10-Formyltetrahydrofolate:5'-phosphoribosylglycinamide formyltransferase (EC 2.1.2.2), no gene assigned. KEGG R04325; MetaNetX MNXR99623.
- 10-Formyltetrahydrofolate + AICAR <-> Tetrahydrofolate + FAICAR in the cytosol. 10-Formyltetrahydrofolate:5'-phosphoribosyl-5-amino-4-imidazolecarboxamide formyltransferase (EC 2.1.2.3), no gene assigned. KEGG R04560; MetaNetX MNXR95639.
- H+ + 5-Methyltetrahydrofolate + Corrinoid <-> Tetrahydrofolate + Methylcorrinoid in the cytosol. 5-Methyltetrahydrofolate:Corrinoid Co-methyltransferase (EC 2.1.1.-, 2.1.1.258, 2.3.1.169), no gene assigned. MetaNetX MNXR107429.
- 2 H+ + Acetyl-CoA + Corrinoid <-> CoA + CO + Methylcorrinoid in the cytosol. acetyl-CoA:corrinoid protein O-acetyltransferase (EC 2.3.1.169), no gene assigned. KEGG R08433; MetaNetX MNXR111978.
- H+ [extracellular space] + CO [cytosol] <-> H+ [cytosol] + CO [extracellular space]. CO transporter via diffusion, no gene assigned. MetaNetX MNXR96863.
- H2O + IMP <-> FAICAR in the cytosol. IMP 1,2-hydrolase (decyclizing) (EC 2.1.2.3, 3.5.4.10), no gene assigned. KEGG R01127; MetaNetX MNXR100783.
- ATP + H+ + 4-Amino-5-phosphomethyl-2-methylpyrimidine <-> ADP + 4-Amino-2-methyl-5-diphosphomethylpyrimidine in the cytosol. ATP:4-amino-2-methyl-5-phosphomethylpyrimidine phosphotransferase (EC 2.7.4.7), no gene assigned. KEGG R04509; MetaNetX MNXR103045.
- H+ + 4-Amino-2-methyl-5-diphosphomethylpyrimidine + 2-(2-Carboxy-4-methylthiazol-5-yl)ethyl phosphate -> PPi + CO2 + Thiamine phosphate in the cytosol. thiamine-phosphate diphosphorylase (EC 2.5.1.3), no gene assigned.
- ATP + H+ + Thiamine phosphate -> ADP + TPP in the cytosol. ATP:thiamin-phosphate phosphotransferase (EC 2.7.4.16), no gene assigned. KEGG R00617; MetaNetX MNXR104907.
- H2O + ATP + CO2 + AIR -> ADP + 2 H+ + Phosphate + 5'-Phosphoribosyl-4-carboxy-5-aminoimidazole in the cytosol. phosphoribosylaminoimidazole carboxylase (ATP-dependent), no gene assigned.
- ATP + L-Aspartate + 5'-Phosphoribosyl-4-carboxy-5-aminoimidazole -> ADP + H+ + Phosphate + SAICAR in the cytosol. 1-(5-Phosphoribosyl)-5-amino-4-carboxyimidazole:L-aspartate ligase (ADP-forming) (EC 6.3.2.6), no gene assigned. MetaNetX MNXR103158.
- L-Glutamine + Glyceraldehyde3-phosphate + D-Ribulose5-phosphate -> 3 H2O + H+ + Phosphate + L-Glutamate + Pyridoxal phosphate in the cytosol. Pyridoxal 5-phosphate synthase (EC 4.3.3.6), no gene assigned. KEGG R07456; MetaNetX MNXR103369.
- 2-Oxoglutarate + Putrescine -> L-Glutamate + 4-Aminobutanal in the cytosol. putrescine:2-oxoglutarate aminotransferase (EC 2.6.1.82), no gene assigned. KEGG R01155; MetaNetX MNXR103337.
- 24 ATP + 24 D-Alanine + Stearoyllipoteichoic acid (n=24), linked, unsubstituted -> 48 H+ + 24 PPi + 24 AMP + Stearoyllipoteichoic acid (n=24), linked, D-alanine substituted in the cytosol. stearoyl-lipoteichoic acid synthesis (n=24), unlinked, D-alanine substituted, no gene assigned.
- 24 ATP + 24 D-Alanine + Isoheptadecanoyllipoteichoic acid (n=24), linked, unsubstituted -> 48 H+ + 24 PPi + 24 AMP + Isoheptadecanoyllipoteichoic acid (n=24), linked, D-alanine substituted in the cytosol. isoheptadecanoyl-lipoteichoic acid synthesis (n=24), unlinked, D-alanine substituted, no gene assigned.
- 24 ATP + 24 D-Alanine + Anteisoheptadecanoyllipoteichoic acid (n=24), linked, unsubstituted -> 48 H+ + 24 PPi + 24 AMP + Anteisoheptadecanoyllipoteichoic acid (n=24), linked, D-alanine substituted in the cytosol. anteisoheptadecanoyl-lipoteichoic acid synthesis (n=24), unlinked, D-alanine substituted, no gene assigned.
- H2O + H+ + D-Alanine + FAD -> Pyruvate + NH3 + FADH2 in the cytosol. D-Amino acid dehydrogenase (EC 1.4.99.6), no gene assigned.
- Neu5Ac <-> Pyruvate + N-Acetyl-D-mannosamine in the cytosol. N-Acetylneuraminate pyruvate-lyase (N-acetyl-D-mannosamine-forming) (EC 4.1.3.3), no gene assigned. KEGG R01811; MetaNetX MNXR95296.
- H+ + Acetyl-CoA + CO2 + 2 Reducedferredoxin <-> Pyruvate + CoA + 2 Oxidizedferredoxin in the cytosol. pyruvate ferredoxin oxidoreductase (EC 1.2.7.1, 1.2.7.2), no gene assigned.
- 4 H+ [cytosol] + 2 Reducedferredoxin [cytosol] <-> 2 H+ [extracellular space] + 2 Oxidizedferredoxin [cytosol] + H2 [cytosol]. ferredoxin hydrogenase (chemiosmosis) (EC 1.12.7.2), no gene assigned.
- 2 NAD + 2 Reducedferredoxin + 5-Methyltetrahydrofolate <-> 2 NADH + 5-10-Methylenetetrahydrofolate + 2 Oxidizedferredoxin in the cytosol. methylene tetrahydrofolate reductase (bifurcating), no gene assigned.
- H2 [cytosol] <-> H2 [extracellular space]. hydrogen transport via diffusion (extracellular to periplasm), no gene assigned.
- H2O [cytosol] + ATP [cytosol] + L-Lysine [extracellular space] -> ADP [cytosol] + H+ [cytosol] + Phosphate [cytosol] + L-Lysine [cytosol]. ATP phosphohydrolase (polar-amino-acid-importing) (EC 3.6.3.21), encoded by k141_12436_10294_11007 or k141_12436_8841_10202. MetaNetX MNXR101265.
- H2O [cytosol] + ATP [cytosol] + L-Aspartate [extracellular space] -> ADP [cytosol] + H+ [cytosol] + Phosphate [cytosol] + L-Aspartate [cytosol]. ATP phosphohydrolase (polar-amino-acid-importing) (EC 3.6.3.21), encoded by k141_12436_10297_11007. MetaNetX MNXR96103.
- L-Aspartate + Carbamoylphosphate <-> H+ + Phosphate + N-Carbamoyl-L-aspartate in the cytosol. Carbamoyl-phosphate:L-aspartate carbamoyltransferase (EC 2.1.3.2), no gene assigned. KEGG R01397; MetaNetX MNXR96080.
- H2O + S-Dihydroorotate <-> H+ + N-Carbamoyl-L-aspartate in the cytosol. (S)-Dihydroorotate amidohydrolase (EC 3.5.2.3), no gene assigned. KEGG R01993; MetaNetX MNXR97428.
- H2O + NAD + L-Aspartate <-> H+ + NH3 + Oxaloacetate + NADH in the cytosol. L-aspartate:NAD+ oxidoreductase (deaminating) (EC 1.4.1.21), no gene assigned. KEGG R07164; MetaNetX MNXR110863.
- ATP + Oxaloacetate <-> ADP + Phosphoenolpyruvate + CO2 in the cytosol. ATP:oxaloacetate carboxy-lyase (transphosphorylating;phosphoenolpyruvate-forming) (EC 4.1.1.49), no gene assigned. KEGG R00341; MetaNetX MNXR103099.
- Phosphoenolpyruvate [cytosol] + TRHL [extracellular space] -> Pyruvate [cytosol] + Trehalose 6-phosphate [cytosol]. trehalose transport via PEP:Pyr PTS, encoded by k141_19057_2118_742.
- Phosphoenolpyruvate [cytosol] + D-Glucose [extracellular space] -> Pyruvate [cytosol] + D-glucose-6-phosphate [cytosol]. D-glucose transport via PEP:Pyr PTS, encoded by k141_12805_31_1011 or k141_12805_1889_2794.
- Phosphoenolpyruvate [cytosol] + N-Acetyl-D-glucosamine [extracellular space] -> Pyruvate [cytosol] + N-Acetyl-D-glucosamine 6-phosphate [cytosol]. N-Acetyl-D-glucosamine transport via PEP:Pyr PTS, encoded by k141_12805_1889_2794.
- N-Acetyl-D-glucosamine 6-phosphate <-> N-Acetyl-D-glucosamine1-phosphate in the cytosol. N-Acetyl-D-glucosamine 1-phosphate 1,6-phosphomutase (EC 5.4.2.3, 2.7.5.2), no gene assigned.
- Phosphoenolpyruvate [cytosol] + CELB [extracellular space] -> Pyruvate [cytosol] + cellobiose 6-phoshate [cytosol]. cellobiose transport via PEP:Pyr PTS, encoded by k141_17698_2926_1559.
- H2O + cellobiose 6-phoshate -> D-glucose-6-phosphate + D-Glucose in the cytosol. 6-phospho-beta-D-glucosyl-(1->4)-D-glucose 6-phosphoglucohydrolase (EC 3.2.1.86), no gene assigned. KEGG R00839, R06112; MetaNetX MNXR96758.
- ATP + D-Glucose -> ADP + H+ + D-glucose-6-phosphate in the cytosol. ATP:D-glucose 6-phosphotransferase (EC 2.7.1.1, 2.7.1.2), no gene assigned. KEGG R00299; MetaNetX MNXR100612.
- Phosphoenolpyruvate [cytosol] + D-Fructose [extracellular space] -> Pyruvate [cytosol] + D-fructose-1-phosphate [cytosol]. D-fructose transport via PEP:Pyr PTS, encoded by k141_12805_31_1011 or k141_12805_1889_2794 or k141_19057_2118_742.
- Phosphoenolpyruvate [cytosol] + GLUM [extracellular space] -> Pyruvate [cytosol] + D-Glucosamine phosphate [cytosol]. D-glucosamine transport via PEP:Pyr PTS, encoded by k141_12805_31_1011 or k141_12805_1889_2794 or k141_17698_2926_1559 or k141_19057_2118_742.
- Phosphoenolpyruvate [cytosol] + D-Mannose [extracellular space] -> Pyruvate [cytosol] + D-mannose-6-phosphate [cytosol]. D-mannose transport via PEP:Pyr PTS, encoded by k141_12805_31_1011 or k141_12805_1889_2794 or k141_19057_2118_742.
- Phosphoenolpyruvate [cytosol] + Sucrose [extracellular space] -> Pyruvate [cytosol] + 6-Phosphosucrose [cytosol]. sucrose transport via PEP:Pyr PTS, encoded by k141_19057_2118_742.
- H2O + 6-Phosphosucrose -> D-glucose-6-phosphate + D-Fructose in the cytosol. Sucrose 6-phosphate fructohydrolase (EC 3.2.1.26), no gene assigned. KEGG R03921; MetaNetX MNXR99590.
- ATP + D-Fructose -> ADP + H+ + 6-O-phosphonato-beta-D-fructofuranose in the cytosol. ATP:D-fructose 6-phosphotransferase (EC 2.7.1.4), no gene assigned.
- Phosphate + 6-O-phosphonato-beta-D-fructofuranose -> H2O + Acetylphosphate + D-Erythrose4-phosphate in the cytosol. D-fructose-6-phosphate D-erythrose-4-phosphate-lyase (adding phosphate, acetyl-phosphate-forming) (EC 4.1.2.22), no gene assigned.
- Glyceraldehyde3-phosphate + Sedoheptulose7-phosphate <-> D-fructose-6-phosphate + D-Erythrose4-phosphate in the cytosol. sedoheptulose-7-phosphate:D-glyceraldehyde-3-phosphate glyceronetransferase (EC 2.2.1.2), no gene assigned. KEGG R08575; MetaNetX MNXR112107.
- Phosphoenolpyruvate [cytosol] + D-Fructose [extracellular space] -> Pyruvate [cytosol] + D-fructose-6-phosphate [cytosol]. Fructose transport via PEP:Pyr PTS (f6p generating) (periplasm), encoded by k141_12805_31_1011 or k141_12805_1889_2794 or k141_19057_2118_742.
- H+ [cytosol] + Phosphoenolpyruvate [cytosol] + N-Acetyl-D-chondrosamine [extracellular space] -> Pyruvate [cytosol] + N-Acetyl-D-galactosamine 6-phosphate [cytosol]. N acetylgalactosamine via PTS, encoded by k141_12805_31_1011.
- L-Aspartate + Glycerone-phosphate + FAD -> 2 H2O + Phosphate + Quinolinate + FADH2 in the cytosol. L-aspartate oxidase, no gene assigned.
- H+ + PRPP + Quinolinate -> PPi + CO2 + Nicotinate ribonucleotide in the cytosol. Nicotinate-nucleotide:pyrophosphate phosphoribosyltransferase (carboxylating) (EC 2.4.2.19), no gene assigned. KEGG R03348; MetaNetX MNXR101980.
- ATP + Nicotinate ribonucleotide <-> PPi + Deamido-NAD in the cytosol. ATP:nicotinamide-nucleotide adenylyltransferase (EC 2.7.7.18), no gene assigned. KEGG R03005; MetaNetX MNXR101978.
- ATP + NH3 + Deamido-NAD -> NAD + 2 H+ + PPi + AMP in the cytosol. deamido-NAD+:ammonia ligase (AMP-forming) (EC 6.3.1.5), no gene assigned. KEGG R00189; MetaNetX MNXR101897.
- L-Aspartate [extracellular space] + H+ [extracellular space] <-> H+ [cytosol] + L-Aspartate [cytosol]. Aspartate-H+ symport, no gene assigned.
- H2O [cytosol] + ATP [cytosol] + L-Arginine [extracellular space] -> ADP [cytosol] + H+ [cytosol] + Phosphate [cytosol] + L-Arginine [cytosol]. ATP phosphohydrolase (polar-amino-acid-importing) (EC 3.6.3.21, 3.A.1.3.-), encoded by k141_12436_10294_11007 or k141_12436_8841_10202. MetaNetX MNXR95952.
- H2O + L-Arginine -> NH3 + Citrulline in the cytosol. L-Arginine iminohydrolase (EC 3.5.3.6), no gene assigned. KEGG R00552; MetaNetX MNXR95941.
- Ornithine + Carbamoylphosphate <-> H+ + Phosphate + Citrulline in the cytosol. Carbamoyl-phosphate:L-ornithine carbamoyltransferase (EC 2.1.3.3), no gene assigned. KEGG R01398; MetaNetX MNXR102137.
- H2O [cytosol] + ATP [cytosol] + L-Glutamine [extracellular space] -> ADP [cytosol] + H+ [cytosol] + Phosphate [cytosol] + L-Glutamine [cytosol]. ATP phosphohydrolase (polar-amino-acid-importing) (EC 3.6.3.21, 7.4.2.1), encoded by k141_12436_10297_11007. MetaNetX MNXR100258.
- H2O [cytosol] + ATP [cytosol] + Ornithine [extracellular space] -> ADP [cytosol] + H+ [cytosol] + Phosphate [cytosol] + Ornithine [cytosol]. ornithine transport via ABC system (EC 3.6.3.21), encoded by k141_12436_10294_11007. MetaNetX MNXR102222.
- Ornithine -> NH3 + L-Proline in the cytosol. L-ornithine ammonia-lyase (cyclizing; L-proline-forming) (EC 4.3.1.12), no gene assigned. KEGG R00671; MetaNetX MNXR102218.
- H2O [cytosol] + ATP [cytosol] + Galactose [extracellular space] -> ADP [cytosol] + H+ [cytosol] + Phosphate [cytosol] + Galactose [cytosol]. D-galactose transport via ABC system, encoded by k141_18107_3_1463. MetaNetX MNXR100023.
- Galactose [extracellular space] + H+ [extracellular space] <-> H+ [cytosol] + Galactose [cytosol]. D-galactose transport in via proton symport, encoded by k141_18766_4758_3253. MetaNetX MNXR100026.
- H2O [cytosol] + ATP [cytosol] + L-Histidine [extracellular space] -> ADP [cytosol] + H+ [cytosol] + Phosphate [cytosol] + L-Histidine [cytosol]. ATP phosphohydrolase (polar-amino-acid-importing) (EC 3.6.3.21), encoded by k141_12436_10294_11007 or k141_12436_8841_10202. MetaNetX MNXR100644.
- L-Histidine [extracellular space] + H+ [extracellular space] <-> H+ [cytosol] + L-Histidine [cytosol]. HISt2, no gene assigned.
- H2O [cytosol] + ATP [cytosol] + L-Proline [extracellular space] -> ADP [cytosol] + H+ [cytosol] + Phosphate [cytosol] + L-Proline [cytosol]. nonpolar-amino-acid-transporting ATPase (EC 3.6.3.22), encoded by k141_12436_10285_11007. MetaNetX MNXR103210.
- H2O [cytosol] + ATP [cytosol] + Xylose [extracellular space] -> ADP [cytosol] + H+ [cytosol] + Phosphate [cytosol] + Xylose [cytosol]. D-xylose transport via ABC system, encoded by k141_18107_3_1463.
- H2O [cytosol] + ATP [cytosol] + L-Valine [extracellular space] -> ADP [cytosol] + H+ [cytosol] + Phosphate [cytosol] + L-Valine [cytosol]. nonpolar-amino-acid-transporting ATPase (EC 3.6.3.22), encoded by k141_12436_10285_11007. MetaNetX MNXR105187.
- H2O [cytosol] + ATP [cytosol] + L-Threonine [extracellular space] -> ADP [cytosol] + H+ [cytosol] + Phosphate [cytosol] + L-Threonine [cytosol]. ATP phosphohydrolase (polar-amino-acid-importing) (EC 3.6.3.21), encoded by k141_12436_10285_11007.
- L-Threonine [extracellular space] + H+ [extracellular space] <-> H+ [cytosol] + L-Threonine [cytosol]. THRt2, no gene assigned. MetaNetX MNXR104850.
- NAD + L-Threonine -> H+ + L-2-Amino-acetoacetate + NADH in the cytosol. L-Threonine:NAD+ oxidoreductase (EC 1.1.1.103), no gene assigned. KEGG R01465; MetaNetX MNXR103402.
- H2O [cytosol] + ATP [cytosol] + L-Arabinose [extracellular space] -> ADP [cytosol] + H+ [cytosol] + Phosphate [cytosol] + L-Arabinose [cytosol]. L-arabinose transport via ABC system, encoded by k141_18107_3_1463.
- H2O [cytosol] + ATP [cytosol] + Thiamin [extracellular space] -> ADP [cytosol] + H+ [cytosol] + Phosphate [cytosol] + Thiamin [cytosol]. thiamine transport via ABC system (EC 7.6.2.p), encoded by k141_11572_6639_8282. MetaNetX MNXR104827.
- Thiamin [extracellular space] + H+ [extracellular space] <-> H+ [cytosol] + Thiamin [cytosol]. Thiamine transporter, no gene assigned.
- H+ [extracellular space] + Uracil [extracellular space] <-> H+ [cytosol] + Uracil [cytosol]. Uracil permease (EC 2.A.40.-.-), encoded by k141_17810_334_1545. MetaNetX MNXR105148.
- H+ [extracellular space] + Uracil [periplasm] <-> H+ [cytosol] + Uracil [cytosol]. transport of uracil [extraorganism-cytosol](secondary symport), encoded by k141_17810_334_1545.
- H+ [extracellular space] + Cytidine [extracellular space] <-> H+ [cytosol] + Cytidine [cytosol]. Transport of cytidine, extracellular, encoded by k141_18107_3_1463. MetaNetX MNXR97044.
- Cytidine [extracellular space] + Na+ [extracellular space] <-> Cytidine [cytosol] + Na+ [cytosol]. cytidine transport in via sodium symport, encoded by k141_18107_3_1463.
- H+ [extracellular space] + Guanosine [extracellular space] <-> H+ [cytosol] + Guanosine [cytosol]. Guanosine ion-coupled transport, encoded by k141_10879_2201_3454.
- H+ [extracellular space] + Guanosine [periplasm] <-> H+ [cytosol] + Guanosine [cytosol]. transport of guanosine [extraorganism-cytosol](secondary symport), encoded by k141_10879_2201_3454.
- Phosphate + Guanosine <-> Ribose 1-phosphate + Guanine in the cytosol. guanosine:phosphate alpha-D-ribosyltransferase (EC 2.4.2.1), no gene assigned. KEGG R02147; MetaNetX MNXR103345.
- 3 H+ [extracellular space] + Citrate [extracellular space] <-> 3 H+ [cytosol] + Citrate [cytosol]. Transport of citrate, extracellular (EC 2.A.1.6.-), encoded by k141_17810_4259_2940.
- H+ [extracellular space] + Citrate [periplasm] <-> H+ [cytosol] + Citrate [cytosol]. transport of citrate [extraorganism-cytosol](secondary symport), encoded by k141_17810_4259_2940.
- H2O [cytosol] + ATP [cytosol] + BIOT [extracellular space] -> ADP [cytosol] + H+ [cytosol] + Phosphate [cytosol] + BIOT [cytosol]. Biotin ABC transporter, encoded by k141_14668_2338_3114.
- H+ [extracellular space] + PAN [extracellular space] <-> H+ [cytosol] + PAN [cytosol]. Pantothenate reversible transport via proton symport, encoded by k141_14668_1472_2335.
- Na+ [extracellular space] + PAN [extracellular space] <-> Na+ [cytosol] + PAN [cytosol]. Pantothenate sodium symporter (periplasm), encoded by k141_14668_1472_2335. MetaNetX MNXR103054.
- ATP + PAN -> ADP + H+ + 4-phosphopantothenate in the cytosol. ATP:pantothenate 4'-phosphotransferase (EC 2.7.1.33), no gene assigned. KEGG R03018; MetaNetX MNXR103050.
- CTP + L-Cysteine + 4-phosphopantothenate -> 2 H+ + PPi + CMP + (R)-4'-Phosphopantothenoyl-L-cysteine in the cytosol. (R)-4'-Phosphopantothenate:L-cysteine ligase (EC 6.3.2.5), no gene assigned. KEGG R04231; MetaNetX MNXR103119.
- H+ + (R)-4'-Phosphopantothenoyl-L-cysteine -> CO2 + Phosphopantetheine in the cytosol. N-[(R)-4'-Phosphopantothenoyl]-L-cysteine carboxy-lyase (EC 4.1.1.36), no gene assigned. KEGG R03269; MetaNetX MNXR103098.
- ATP + Phosphopantetheine <-> PPi + Dephospho-CoA in the cytosol. ATP:pantetheine-4'-phosphate adenylyltransferase (EC 2.7.7.3), no gene assigned. KEGG R03035; MetaNetX MNXR95892.
- ATP + Dephospho-CoA -> ADP + H+ + CoA in the cytosol. ATP:dephospho-CoA 3'-phosphotransferase (EC 2.7.1.24), no gene assigned. KEGG R00130; MetaNetX MNXR97762.
- H+ [extracellular space] + Inosine [extracellular space] <-> H+ [cytosol] + Inosine [cytosol]. INSt2r, encoded by k141_18107_3_1463. MetaNetX MNXR100850.
- H+ [extracellular space] + Inosine [periplasm] <-> H+ [cytosol] + Inosine [cytosol]. transport of inosine [extraorganism-cytosol](secondary symport), encoded by k141_18107_3_1463.
- H+ [extracellular space] + Adenosine [extracellular space] <-> H+ [cytosol] + Adenosine [cytosol]. ADNt2r, encoded by k141_18107_3_1463. MetaNetX MNXR95461.
- H+ [extracellular space] + Adenosine [periplasm] <-> H+ [cytosol] + Adenosine [cytosol]. transport of adenosine [extraorganism-cytosol](secondary symport), encoded by k141_18107_3_1463.
- H+ [extracellular space] + Neu5Ac [extracellular space] <-> H+ [cytosol] + Neu5Ac [cytosol]. N-acetylneuraminate proton symport, encoded by k141_18766_4770_3319. MetaNetX MNXR95291.
- H2O [cytosol] + ATP [cytosol] + Fe2+ [extracellular space] -> ADP [cytosol] + H+ [cytosol] + Phosphate [cytosol] + Fe2+ [cytosol]. iron (II) transport via ABC system, encoded by k141_14211_6717_4483.
- Fe2+ + Protoporphyrin <-> 2 H+ + Heme in the cytosol. protoheme ferro-lyase (protoporphyrin-forming) (EC 4.99.1.1), no gene assigned.
- H2O [cytosol] + ATP [cytosol] + Heme [cytosol] -> ADP [cytosol] + H+ [cytosol] + Phosphate [cytosol] + Heme [extracellular space]. heme-transporting ATPase (EC 3.6.3.41), encoded by k141_20030_5497_4106.
- H2O [cytosol] + ATP [cytosol] + Heme [extracellular space] -> ADP [cytosol] + H+ [cytosol] + Phosphate [cytosol] + Heme [cytosol]. Heme transport via ABC system, encoded by k141_20030_5497_4106.
- Fe2+ + sirohydrochlorin 2 <-> 2 H+ + Siroheme in the cytosol. sirohydrochlorin ferrochetalase, no gene assigned.
- H+ [extracellular space] + GLCN [extracellular space] <-> H+ [cytosol] + GLCN [cytosol]. D-gluconate transport via proton symport, reversible, encoded by k141_12805_31_1011. MetaNetX MNXR100209.
- H+ [extracellular space] + L-Inositol [extracellular space] <-> H+ [cytosol] + L-Inositol [cytosol]. Myo-inositol transporter 1, encoded by k141_18107_3_1463.
- Na+ [extracellular space] + L-Inositol [extracellular space] <-> Na+ [cytosol] + L-Inositol [cytosol]. Na+/myo-inositol symporter (periplasm), encoded by k141_18107_3_1463.
- H2O [cytosol] + ATP [cytosol] + Na+ [cytosol] -> ADP [cytosol] + H+ [cytosol] + Phosphate [cytosol] + Na+ [extracellular space]. Na(+)-transporting ATPase (EC 3.6.3.7, 7.2.2.1, 7.2.2.3), encoded by k141_10163_1906_4485 or k141_15968_2913_1855. MetaNetX MNXR101802.
- H+ [extracellular space] + Xanthosine [extracellular space] <-> H+ [cytosol] + Xanthosine [cytosol]. Xanthosine transport via proton symport, encoded by k141_18107_3_1463. MetaNetX MNXR105246.
- H+ [extracellular space] + Ribitol [extracellular space] <-> H+ [cytosol] + Ribitol [cytosol]. Adonitol transport in via proton symport, encoded by k141_12805_1889_2794.
- H+ [extracellular space] + L-Fucose [extracellular space] <-> H+ [cytosol] + L-Fucose [cytosol]. L-fucose transport via proton symport, encoded by k141_18107_3_1463.
- H2O [cytosol] + ATP [cytosol] + L-Alanine [extracellular space] -> ADP [cytosol] + H+ [cytosol] + Phosphate [cytosol] + L-Alanine [cytosol]. L-alanine transport via ABC system (periplasm) (EC 3.6.3.22), encoded by k141_12436_10285_11007.
- H2O [cytosol] + ATP [cytosol] + L-Asparagine [extracellular space] -> ADP [cytosol] + H+ [cytosol] + Phosphate [cytosol] + L-Asparagine [cytosol]. L-asparagine transport via ABC system (periplasm) (EC 3.6.3.21), encoded by k141_12436_10297_11007.
- H+ [cytosol] + 2 Cl- [extracellular space] <-> H+ [extracellular space] + 2 Cl- [cytosol]. Chloride/proton antiport, encoded by k141_17810_4259_2940. MetaNetX MNXR96796.
- H+ [extracellular space] + Deoxyguanosine [extracellular space] <-> H+ [cytosol] + Deoxyguanosine [cytosol]. deoxyguanosine transport in via proton symport (periplasm), encoded by k141_18107_3_1463.
- H2O [cytosol] + ATP [cytosol] + Hg2+ [cytosol] -> ADP [cytosol] + H+ [cytosol] + Phosphate [cytosol] + Hg2+ [extracellular space]. Mercury (Hg+2) ABC transporter (periplasm), encoded by k141_14211_6717_4483 or k141_494_2930_885.
- H2O [cytosol] + ATP [cytosol] + K+ [extracellular space] -> ADP [cytosol] + H+ [cytosol] + Phosphate [cytosol] + K+ [cytosol]. K(+)-importing ATPase (EC 3.6.3.10, 3.6.3.12, 7.2.2.d), encoded by k141_10163_1906_4485. MetaNetX MNXR100657.
- H2O [cytosol] + ATP [cytosol] + Mg [extracellular space] -> ADP [cytosol] + H+ [cytosol] + Phosphate [cytosol] + Mg [cytosol]. Mg2+-importing ATPase (EC 3.6.3.2, 7.2.2.m), encoded by k141_10163_1906_4485. MetaNetX MNXR101505.
- 2 H+ [cytosol] + Mg [extracellular space] <-> 2 H+ [extracellular space] + Mg [cytosol]. magnesium (Mg+2) transport in/out via proton antiport (periplasm), no gene assigned.
- H2O [cytosol] + ATP [cytosol] + Pb [cytosol] -> ADP [cytosol] + H+ [cytosol] + Phosphate [cytosol] + Pb [extracellular space]. Lead (Pb+2) ABC transporter, encoded by k141_14211_6717_4483 or k141_494_2930_885.
- H2O [cytosol] + ATP [cytosol] + K+ [extracellular space] -> ADP [cytosol] + Phosphate [cytosol] + H+ [extracellular space] + K+ [cytosol]. H+/K+ gastric/non-gastric P-ATPase and ABC ATPase, encoded by k141_10163_1906_4485. MetaNetX MNXR100657.
- H2O [cytosol] + ATP [cytosol] + Na+ [cytosol] + K+ [extracellular space] -> ADP [cytosol] + H+ [cytosol] + Phosphate [cytosol] + Na+ [extracellular space] + K+ [cytosol]. Na+/K+-exchanging ATPase, encoded by k141_10163_1906_4485.
- H2O [cytosol] + ATP [cytosol] + D-Arabinose [extracellular space] -> ADP [cytosol] + H+ [cytosol] + Phosphate [cytosol] + D-Arabinose [cytosol]. L-arabinose transport via ABC system, encoded by k141_18107_3_1463.
- H2O [cytosol] + ATP [cytosol] + L-Serine [extracellular space] -> ADP [cytosol] + H+ [cytosol] + Phosphate [cytosol] + L-Serine [cytosol]. ATP phosphohydrolase (polar-amino-acid-importing) (EC 3.6.3.21), encoded by k141_12436_10285_11007.
- H+ [extracellular space] + L-Serine [extracellular space] <-> H+ [cytosol] + L-Serine [cytosol]. SERt2 (EC 2.A.42.-.-), no gene assigned. MetaNetX MNXR104352.
- H+ + L-Serine + H2S <-> H2O + L-Cysteine in the cytosol. L-serine hydro-lyase (adding hydrogen sulfide, L-cysteine-forming) (EC 4.2.1.22), no gene assigned. KEGG R00891; MetaNetX MNXR96986.
- H2O [cytosol] + ATP [cytosol] + L-Cysteine [cytosol] -> ADP [cytosol] + H+ [cytosol] + Phosphate [cytosol] + L-Cysteine [extracellular space]. L-cysteine export via ABC system (cytoplasm to periplasm), encoded by k141_12436_10294_11007 or k141_5657_95_748. MetaNetX MNXR97026.
- H2O [cytosol] + ATP [cytosol] + L-Cysteine [extracellular space] -> ADP [cytosol] + H+ [cytosol] + Phosphate [cytosol] + L-Cysteine [cytosol]. ATP phosphohydrolase (polar-amino-acid-importing) (EC 3.6.3.21), encoded by k141_12436_10294_11007 or k141_5657_95_748. MetaNetX MNXR97025.
- L-Serine + CDP-1,2-dioctadecanoylglycerol -> 2 H+ + CMP + phosphatidylserine dioctadecanoyl in the cytosol. Phosphatidylserine syntase (n-C18:0) (EC 2.7.8.8), no gene assigned.
- 2 H+ + phosphatidylserine dioctadecanoyl -> CO2 + phosphatidylethanolamine dioctadecanoyl in the cytosol. Phosphatidylserine decarboxylase (n-C18:0) (EC 4.1.1.65), no gene assigned.
- L-Serine + CDP-1,2-diisoheptadecanoylglycerol -> 2 H+ + CMP + Diisoheptadecanoylphosphatidylserine in the cytosol. isoheptadecanoyl-CDPdiacylglycerol-serine O-phosphatidyltransferase (EC 2.7.8.8), no gene assigned.
- 2 H+ + Diisoheptadecanoylphosphatidylserine <-> CO2 + Diisoheptadecanoylphosphatidylethanolamine in the cytosol. isoheptadecanoyl-phosphatidylserine decarboxylase (EC 4.1.1.65), no gene assigned.
- L-Serine + CDP-1,2-dianteisoheptadecanoylglycerol -> 2 H+ + CMP + Dianteisoheptadecanoylphosphatidylserine in the cytosol. anteisoheptadecanoyl-CDPdiacylglycerol-serine O-phosphatidyltransferase (EC 2.7.8.8), no gene assigned.
- 2 H+ + Dianteisoheptadecanoylphosphatidylserine <-> CO2 + Dianteisoheptadecanoylphosphatidylethanolamine in the cytosol. anteisoheptadecanoyl-phosphatidylserine decarboxylase (EC 4.1.1.65), no gene assigned.
- Glyoxalate + L-Serine <-> Glycine + Hydroxypyruvate in the cytosol. L-Serine:glyoxylate aminotransferase (EC 2.6.1.45), no gene assigned. KEGG R00588; MetaNetX MNXR104361.